# Carbon metabolism - Staphylococcus aureus subsp. aureus ST228/18412 (MRSA)
KEGG pathway sauv01200
Organism: Staphylococcus aureus subsp. aureus ST228/18412 (MRSA) (Prokaryotes > Bacteria > Bacilli > Staphylococcus)
Projected from a reference pathway through KEGG orthologs, so not all of it need apply to this organism.
Class: Pathway map

Carbon metabolism is the most basic aspect of life. This map presents an overall view of central carbon metabolism, where the number of carbons is shown for each compound denoted by a circle, excluding a cofactor (CoA, CoM, THF, or THMPT) that is replaced by an asterisk. The map contains carbon utilization pathways of glycolysis (map00010), pentose phosphate pathway (map00030), and citrate cycle (map00020), and six known carbon fixation pathways (map00710 and map00720) as well as some pathways of methane metabolism (map00680). The six carbon fixation pathways are: (1) reductive pentose phosphate cycle (Calvin cycle) in plants and cyanobacteria that perform oxygenic photosynthesis, (2) reductive citrate cycle in photosynthetic green sulfur bacteria and some chemolithoautotrophs, (3) 3-hydroxypropionate bi-cycle in photosynthetic green nonsulfur bacteria, two variants of 4-hydroxybutyrate pathways in Crenarchaeota called (4) hydroxypropionate-hydroxybutyrate cycle and (5) dicarboxylate-hydroxybutyrate cycle, and (6) reductive acetyl-CoA pathway in methanogenic bacteria.

[Pentose phosphate pathway (Pentose phosphate cycle) (module M00004, complete in this genome)]
1) beta-D-Glucose 6-phosphate => D-Glucono-1,5-lactone 6-phosphate. beta-D-Glucose 6-phosphate + NADP+ <=> D-Glucono-1,5-lactone 6-phosphate + NADPH + H+ (R02736, EC 1.1.1.363, 1.1.1.49). Catalysed by glucose-6-phosphate 1-dehydrogenase: SAI7S6_1010950. Alternatively: beta-D-Glucose 6-phosphate + NAD+ <=> D-Glucono-1,5-lactone 6-phosphate + NADH + H+ (R10907, EC 1.1.1.363). Catalysed by glucose-6-phosphate 1-dehydrogenase: SAI7S6_1010950.
2) D-Glucono-1,5-lactone 6-phosphate => 6-Phospho-D-gluconate. D-Glucono-1,5-lactone 6-phosphate + H2O <=> 6-Phospho-D-gluconate (R02035, EC 3.1.1.31). Catalysed by 6-phosphogluconolactonase: SAI7S6_1014600.
3) 6-Phospho-D-gluconate => D-Ribulose 5-phosphate. 6-Phospho-D-gluconate + NADP+ <=> D-Ribulose 5-phosphate + CO2 + NADPH + H+ (R01528, EC 1.1.1.44). Catalysed by 6-phosphogluconate dehydrogenase: gnd (SAI7S6_1011000). Alternatively: 6-Phospho-D-gluconate + NAD+ <=> D-Ribulose 5-phosphate + CO2 + NADH + H+ (R10221, EC 1.1.1.343). Catalysed by 6-phosphogluconate dehydrogenase: gnd.
4) D-Ribulose 5-phosphate <=> D-Xylulose 5-phosphate (R01529, EC 5.1.3.1). Catalysed by ribulose-phosphate 3-epimerase: cfxE (SAI7S6_1008720).
5) From the product of step 3: D-Ribulose 5-phosphate <=> D-Ribose 5-phosphate. D-Ribose 5-phosphate <=> D-Ribulose 5-phosphate (R01056, EC 5.3.1.6). Catalysed by ribose 5-phosphate isomerase A: rpiA (SAI7S6_1017290).
6) D-Ribose 5-phosphate + D-Xylulose 5-phosphate <=> Sedoheptulose 7-phosphate + D-Glyceraldehyde 3-phosphate. Sedoheptulose 7-phosphate + D-Glyceraldehyde 3-phosphate <=> D-Ribose 5-phosphate + D-Xylulose 5-phosphate (R01641, EC 2.2.1.1). Catalysed by transketolase: tkt (SAI7S6_1009640).
7) Sedoheptulose 7-phosphate + D-Glyceraldehyde 3-phosphate <=> D-Erythrose 4-phosphate + D-Fructose 6-phosphate (R08575, EC 2.2.1.2). Catalysed by transaldolase: SAI7S6_1013090.
8) D-Erythrose 4-phosphate + D-Xylulose 5-phosphate <=> D-Fructose 6-phosphate + D-Glyceraldehyde 3-phosphate. D-Fructose 6-phosphate + D-Glyceraldehyde 3-phosphate <=> D-Erythrose 4-phosphate + D-Xylulose 5-phosphate (R01067, EC 2.2.1.1). Catalysed by transketolase: tkt.
9) D-Fructose 6-phosphate <=> alpha-D-Glucose 6-phosphate. alpha-D-Glucose 6-phosphate <=> D-Fructose 6-phosphate (R13199, EC 5.3.1.9). Catalysed by glucose-6-phosphate isomerase: pgi (SAI7S6_1006740).
10) alpha-D-Glucose 6-phosphate <=> beta-D-Glucose 6-phosphate (R02739, EC 5.3.1.9). Catalysed by glucose-6-phosphate isomerase: pgi.

[Glycolysis (Embden-Meyerhof pathway), glucose => pyruvate (module M00001, complete in this genome)]
1) alpha-D-Glucose => alpha-D-Glucose 6-phosphate. ATP + alpha-D-Glucose <=> ADP + alpha-D-Glucose 6-phosphate (R01786, EC 2.7.1.2). Catalysed by glucokinase: glcK (SAI7S6_1011240).
2) alpha-D-Glucose 6-phosphate <=> D-Fructose 6-phosphate. Reaction R13199 (pgi), as in step 9 of module M00004.
3) D-Fructose 6-phosphate => D-Fructose 1,6-bisphosphate. ATP + D-Fructose 6-phosphate <=> ADP + D-Fructose 1,6-bisphosphate (R00756, EC 2.7.1.11). Catalysed by 6-phosphofructokinase 1: pfkA (SAI7S6_1012400).
4) D-Fructose 1,6-bisphosphate <=> Glycerone phosphate + D-Glyceraldehyde 3-phosphate (R01068, EC 4.1.2.13). Catalysed by fructose-bisphosphate aldolase, class I: fda (SAI7S6_1019460); fructose-bisphosphate aldolase, class II: fba (SAI7S6_1015660).
5) Glycerone phosphate <=> D-Glyceraldehyde 3-phosphate. D-Glyceraldehyde 3-phosphate <=> Glycerone phosphate (R01015, EC 5.3.1.1). Catalysed by triosephosphate isomerase (TIM): tpiA (SAI7S6_1006090).
6) D-Glyceraldehyde 3-phosphate <=> 3-Phospho-D-glyceroyl phosphate. D-Glyceraldehyde 3-phosphate + Orthophosphate + NAD+ <=> 3-Phospho-D-glyceroyl phosphate + NADH + H+ (R01061, EC 1.2.1.12, 1.2.1.59). Catalysed by glyceraldehyde 3-phosphate dehydrogenase (phosphorylating): gapA1 (SAI7S6_1006070); glyceraldehyde-3-phosphate dehydrogenase (NAD(P)+) (phosphorylating): gapA2 (SAI7S6_1012290). Alternatively: D-Glyceraldehyde 3-phosphate + Orthophosphate + NADP+ <=> 3-Phospho-D-glyceroyl phosphate + NADPH + H+ (R01063, EC 1.2.1.59). Catalysed by glyceraldehyde-3-phosphate dehydrogenase (NAD(P)+) (phosphorylating): gapA2.
7) 3-Phospho-D-glyceroyl phosphate <=> 3-Phospho-D-glycerate. ATP + 3-Phospho-D-glycerate <=> ADP + 3-Phospho-D-glyceroyl phosphate (R01512, EC 2.7.2.3). Catalysed by phosphoglycerate kinase: pgk (SAI7S6_1006080).
8) 3-Phospho-D-glycerate <=> 2-Phospho-D-glycerate. 2-Phospho-D-glycerate <=> 3-Phospho-D-glycerate (R01518, EC 5.4.2.11, 5.4.2.12). Catalysed by 2,3-bisphosphoglycerate-dependent phosphoglycerate mutase: SAI7S6_1002850, gpmA (SAI7S6_1017910); 2,3-bisphosphoglycerate-independent phosphoglycerate mutase: gpmI (SAI7S6_1006100).
9) 2-Phospho-D-glycerate <=> Phosphoenolpyruvate. 2-Phospho-D-glycerate <=> Phosphoenolpyruvate + H2O (R00658, EC 4.2.1.11). Catalysed by enolase 1/2/3: eno (SAI7S6_1006110).
10) Phosphoenolpyruvate => Pyruvate. ATP + Pyruvate <=> ADP + Phosphoenolpyruvate (R00200, EC 2.7.1.40). Catalysed by pyruvate kinase: pyk (SAI7S6_1012390).

[Citrate cycle (TCA cycle, Krebs cycle) (module M00009, complete in this genome)]
1) Acetyl-CoA + Oxaloacetate <=> Citrate. Citrate + CoA <=> Acetyl-CoA + H2O + Oxaloacetate (R00351, EC 2.3.3.5). Catalysed by 2-methylcitrate synthase: citZ (SAI7S6_1012370).
2) Citrate => Isocitrate. Citrate <=> cis-Aconitate + H2O (R01325, EC 4.2.1.3). Catalysed by aconitate hydratase A / 2-methylisocitrate dehydratase: acnA (SAI7S6_1009700). Then: Isocitrate <=> cis-Aconitate + H2O (R01900, EC 4.2.1.3). Catalysed by aconitate hydratase A / 2-methylisocitrate dehydratase: acnA. Alternatively: Citrate <=> Isocitrate (R01324, EC 4.2.1.3). Catalysed by aconitate hydratase A / 2-methylisocitrate dehydratase: acnA.
3) Isocitrate => 2-Oxoglutarate. Isocitrate + NADP+ <=> Oxalosuccinate + NADPH + H+ (R01899, EC 1.1.1.42). Catalysed by isocitrate dehydrogenase: icd (SAI7S6_1012360). Then: Oxalosuccinate <=> 2-Oxoglutarate + CO2 (R00268, EC 1.1.1.42). Catalysed by isocitrate dehydrogenase: icd. Alternatively: Isocitrate + NADP+ <=> 2-Oxoglutarate + CO2 + NADPH + H+ (R00267, EC 1.1.1.42). Catalysed by isocitrate dehydrogenase: icd.
4) 2-Oxoglutarate + Enzyme N6-(lipoyl)lysine => [Dihydrolipoyllysine-residue succinyltransferase] S-succinyldihydrolipoyllysine. 2-Oxoglutarate + Thiamin diphosphate <=> 3-Carboxy-1-hydroxypropyl-ThPP + CO2 (R00621, EC 1.2.4.2). Catalysed by 2-oxoglutarate dehydrogenase E1 component: odhA (SAI7S6_1010220). Then: 3-Carboxy-1-hydroxypropyl-ThPP + Enzyme N6-(lipoyl)lysine <=> [Dihydrolipoyllysine-residue succinyltransferase] S-succinyldihydrolipoyllysine + Thiamin diphosphate (R03316, EC 1.2.4.2). Catalysed by 2-oxoglutarate dehydrogenase E1 component: odhA. Alternatively: 2-Oxoglutarate + Enzyme N6-(lipoyl)lysine <=> [Dihydrolipoyllysine-residue succinyltransferase] S-succinyldihydrolipoyllysine + CO2 (R01700, EC 1.2.4.2). Catalysed by 2-oxoglutarate dehydrogenase E1 component: odhA.
5) [Dihydrolipoyllysine-residue succinyltransferase] S-succinyldihydrolipoyllysine => Succinyl-CoA + Enzyme N6-(dihydrolipoyl)lysine. Succinyl-CoA + Enzyme N6-(dihydrolipoyl)lysine <=> CoA + [Dihydrolipoyllysine-residue succinyltransferase] S-succinyldihydrolipoyllysine (R02570, EC 2.3.1.61). Catalysed by 2-oxoglutarate dehydrogenase E2 component (dihydrolipoamide succinyltransferase): odhB (SAI7S6_1010210).
6) Enzyme N6-(dihydrolipoyl)lysine => Enzyme N6-(lipoyl)lysine. Enzyme N6-(dihydrolipoyl)lysine + NAD+ <=> Enzyme N6-(lipoyl)lysine + NADH + H+ (R07618, EC 1.8.1.4). Catalysed by dihydrolipoyl dehydrogenase: pdhD (SAI7S6_1007800), SAI7S6_1011060.
Alternative to steps 4-5: 2-Oxoglutarate <=> Succinyl-CoA. 2 Reduced ferredoxin + Succinyl-CoA + CO2 + 2 H+ <=> 2 Oxidized ferredoxin + 2-Oxoglutarate + CoA (R01197, EC 1.2.7.11, 1.2.7.3). Catalysed by 2-oxoglutarate/2-oxoacid ferredoxin oxidoreductase subunit alpha: SAI7S6_1009280; 2-oxoglutarate/2-oxoacid ferredoxin oxidoreductase subunit beta: SAI7S6_1009290.
7) Succinyl-CoA <=> Succinate. ATP + Succinate + CoA <=> ADP + Orthophosphate + Succinyl-CoA (R00405, EC 6.2.1.5). Catalysed by succinyl-CoA synthetase alpha subunit: sucD (SAI7S6_1008900); succinyl-CoA synthetase beta subunit: sucC (SAI7S6_1008890).
8) Succinate <=> Fumarate. Quinone + Succinate <=> Hydroquinone + Fumarate (R02164, EC 1.3.5.1). Catalysed by succinate dehydrogenase flavoprotein subunit: sdhA (SAI7S6_1008180); succinate dehydrogenase iron-sulfur subunit: sdhB (SAI7S6_1008190); succinate dehydrogenase cytochrome b subunit: sdhC (SAI7S6_1008170).
9) Fumarate <=> (S)-Malate. (S)-Malate <=> Fumarate + H2O (R01082, EC 4.2.1.2). Catalysed by fumarate hydratase, class II: fumC (SAI7S6_1013720).
10) (S)-Malate => Oxaloacetate. (S)-Malate + Quinone <=> Oxaloacetate + Hydroquinone (R00361, EC 1.1.5.4). Catalysed by malate dehydrogenase (quinone): mqo1 (SAI7S6_1017530), mqo (SAI7S6_1019470).

[Formaldehyde assimilation, ribulose monophosphate pathway (module M00345, complete in this genome)]
1) D-Ribulose 5-phosphate + Formaldehyde <=> D-arabino-Hex-3-ulose 6-phosphate (R05338, EC 4.1.2.43). Catalysed by 3-hexulose-6-phosphate synthase: SAI7S6_1004410.
2) D-arabino-Hex-3-ulose 6-phosphate <=> D-Fructose 6-phosphate (R05339, EC 5.3.1.27). Catalysed by 6-phospho-3-hexuloisomerase: SAI7S6_1004420.
3) D-Fructose 6-phosphate => D-Fructose 1,6-bisphosphate. Reaction R00756 (pfkA), as in step 3 of module M00001.
4) D-Fructose 1,6-bisphosphate <=> D-Glyceraldehyde 3-phosphate. Reaction R01068 (fda, fba), as in step 4 of module M00001.

[Glycine cleavage system (module M00621, complete in this genome)]
1) Glycine + Lipoylprotein <=> [Protein]-S8-aminomethyldihydrolipoyllysine + CO2 (R03425, EC 1.4.4.2). Catalysed by glycine cleavage system P protein (glycine dehydrogenase) subunit 1: gcvPA (SAI7S6_1011170); glycine cleavage system P protein (glycine dehydrogenase) subunit 2: gcvPB (SAI7S6_1011160).
2) [Protein]-S8-aminomethyldihydrolipoyllysine + Tetrahydrofolate <=> Dihydrolipoylprotein + 5,10-Methylenetetrahydrofolate + Ammonia (R04125, EC 2.1.2.10). Catalysed by glycine cleavage system T protein (aminomethyltransferase): gcvT (SAI7S6_1011180).
3) Dihydrolipoylprotein => Lipoylprotein. Dihydrolipoylprotein + NAD+ <=> Lipoylprotein + NADH + H+ (R03815, EC 1.8.1.4). Catalysed by dihydrolipoyl dehydrogenase: pdhD, SAI7S6_1011060.
4) From the substrate of step 2: Glycine + Tetrahydrofolate => Ammonia + 5,10-Methylenetetrahydrofolate. Glycine + Tetrahydrofolate + NAD+ <=> 5,10-Methylenetetrahydrofolate + Ammonia + CO2 + NADH + H+ (R01221, EC 1.4.1.27). Catalysed by glycine cleavage system P protein (glycine dehydrogenase) subunit 1: gcvPA; glycine cleavage system P protein (glycine dehydrogenase) subunit 2: gcvPB; dihydrolipoyl dehydrogenase: pdhD, SAI7S6_1011060; glycine cleavage system T protein (aminomethyltransferase): gcvT.

[Cysteine biosynthesis, serine => cysteine (module M00021, complete in this genome)]
1) L-Serine => O-Acetyl-L-serine. L-Serine + Acetyl-CoA <=> O-Acetyl-L-serine + CoA (R00586, EC 2.3.1.30). Catalysed by serine O-acetyltransferase: cysE (SAI7S6_1004050).
2) O-Acetyl-L-serine + Hydrogen sulfide => L-Cysteine. O-Acetyl-L-serine + Hydrogen sulfide <=> L-Cysteine + Acetate (R00897, EC 2.5.1.47). Catalysed by cysteine synthase: cysK (SAI7S6_1003800).

[Phosphate acetyltransferase-acetate kinase pathway, acetyl-CoA => acetate (module M00579, complete in this genome)]
1) Acetyl-CoA <=> Acetyl phosphate. Acetyl-CoA + Orthophosphate <=> CoA + Acetyl phosphate (R00230, EC 2.3.1.8). Catalysed by phosphate acetyltransferase: pta (SAI7S6_1004530).
2) Acetyl phosphate <=> Acetate. ATP + Acetate <=> ADP + Acetyl phosphate (R00315, EC 2.7.2.1). Catalysed by acetate kinase: ackA (SAI7S6_1012510).

[Further reactions]
Acetyl-CoA => Malonyl-CoA. ATP + Acetyl-CoA + HCO3- <=> ADP + Orthophosphate + Malonyl-CoA (R00742, EC 6.4.1.2). Catalysed by acetyl-CoA carboxylase, biotin carboxylase subunit: accC (SAI7S6_1011100), SAI7S6_1011690; acetyl-CoA carboxylase carboxyl transferase subunit alpha: accA (SAI7S6_1012410); acetyl-CoA carboxylase carboxyl transferase subunit beta: accD (SAI7S6_1012420); acetyl-CoA carboxylase biotin carboxyl carrier protein: accB (SAI7S6_1011110).
(S)-3-Hydroxybutanoyl-CoA <=> Acetoacetyl-CoA. (S)-3-Hydroxybutanoyl-CoA + NAD+ <=> Acetoacetyl-CoA + NADH + H+ (R01975, EC 1.1.1.35). Catalysed by 3-hydroxyacyl-CoA dehydrogenase: SAI7S6_1001770.
Acetoacetyl-CoA <=> Acetyl-CoA. 2 Acetyl-CoA <=> CoA + Acetoacetyl-CoA (R00238, EC 2.3.1.9). Catalysed by acetyl-CoA C-acetyltransferase: SAI7S6_1002720, SAI7S6_1004460.
Acetyl-CoA <=> Pyruvate. 2 Reduced ferredoxin + Acetyl-CoA + CO2 + 2 H+ <=> 2 Oxidized ferredoxin + Pyruvate + CoA (R01196, EC 1.2.7.11). Catalysed by 2-oxoglutarate/2-oxoacid ferredoxin oxidoreductase subunit alpha: SAI7S6_1009280; 2-oxoglutarate/2-oxoacid ferredoxin oxidoreductase subunit beta: SAI7S6_1009290.
D-Erythrose 4-phosphate + Glycerone phosphate => Sedoheptulose 1,7-bisphosphate. Sedoheptulose 1,7-bisphosphate <=> Glycerone phosphate + D-Erythrose 4-phosphate (R01829, EC 4.1.2.13). Catalysed by fructose-bisphosphate aldolase, class I: fda; fructose-bisphosphate aldolase, class II: fba.
Pyruvate => Oxaloacetate. ATP + Pyruvate + HCO3- <=> ADP + Orthophosphate + Oxaloacetate (R00344, EC 6.4.1.1). Catalysed by pyruvate carboxylase: pycA (SAI7S6_1007930).
Hydrogen peroxide => Oxygen. 2 Hydrogen peroxide <=> Oxygen + 2 H2O (R00009, EC 1.11.1.6). Catalysed by catalase: katA (SAI7S6_1009600).
Glycine => L-Serine. 5,10-Methylenetetrahydrofolate + Glycine + H2O <=> Tetrahydrofolate + L-Serine (R00945, EC 2.1.2.1). Catalysed by glycine hydroxymethyltransferase: glyA (SAI7S6_1015570).
(S)-Malate <=> Pyruvate. (S)-Malate + NAD+ <=> Pyruvate + CO2 + NADH + H+ (R00214, EC 1.1.1.38). Catalysed by malate dehydrogenase (oxaloacetate-decarboxylating): SAI7S6_1012430.
Acetate => Acetyl-CoA. ATP + Acetate + CoA <=> AMP + Diphosphate + Acetyl-CoA (R00235, EC 6.2.1.1). Catalysed by acetyl-CoA synthetase: acsA (SAI7S6_1012720), SAI7S6_1019480.
Formate + Tetrahydrofolate => 10-Formyltetrahydrofolate. Tetrahydrofolate + Formate + ATP <=> ADP + Orthophosphate + 10-Formyltetrahydrofolate (R00943, EC 6.3.4.3). Catalysed by formate--tetrahydrofolate ligase: fhs (SAI7S6_1012710).
10-Formyltetrahydrofolate => 5,10-Methenyltetrahydrofolate. 5,10-Methenyltetrahydrofolate + H2O <=> 10-Formyltetrahydrofolate + H+ (R01655, EC 3.5.4.9). Catalysed by methylenetetrahydrofolate dehydrogenase (NADP+) / methenyltetrahydrofolate cyclohydrolase: folD (SAI7S6_1007530).
5,10-Methenyltetrahydrofolate => 5,10-Methylenetetrahydrofolate. 5,10-Methylenetetrahydrofolate + NADP+ <=> 5,10-Methenyltetrahydrofolate + NADPH (R01220, EC 1.5.1.5). Catalysed by methylenetetrahydrofolate dehydrogenase (NADP+) / methenyltetrahydrofolate cyclohydrolase: folD.
Oxaloacetate => Phosphoenolpyruvate. ATP + Oxaloacetate <=> ADP + Phosphoenolpyruvate + CO2 (R00341, EC 4.1.1.49). Catalysed by phosphoenolpyruvate carboxykinase (ATP): pckA (SAI7S6_1013140).
3-Phospho-D-glycerate => 3-Phosphonooxypyruvate. 3-Phospho-D-glycerate + NAD+ <=> 3-Phosphonooxypyruvate + NADH + H+ (R01513, EC 1.1.1.95). Catalysed by D-3-phosphoglycerate dehydrogenase / 2-oxoglutarate reductase: serA (SAI7S6_1012630).
D-Ribose 5-phosphate <=> 5-Phospho-alpha-D-ribose 1-diphosphate. ATP + D-Ribose 5-phosphate <=> AMP + 5-Phospho-alpha-D-ribose 1-diphosphate (R01049, EC 2.7.6.1). Catalysed by ribose-phosphate pyrophosphokinase: prs (SAI7S6_1003700).
(Z)-But-2-ene-1,2,3-tricarboxylate <=> (2S,3R)-3-Hydroxybutane-1,2,3-tricarboxylate. (2S,3R)-3-Hydroxybutane-1,2,3-tricarboxylate <=> (Z)-But-2-ene-1,2,3-tricarboxylate + H2O (R04425, EC 4.2.1.99). Catalysed by aconitate hydratase A / 2-methylisocitrate dehydratase: acnA.
Pyruvate => Acetyl-CoA. Pyruvate + CoA + NAD+ <=> Acetyl-CoA + CO2 + NADH + H+ (R00209, EC 1.2.1.104). Catalysed by pyruvate dehydrogenase E1 component subunit alpha: pdhA (SAI7S6_1007770); pyruvate dehydrogenase E1 component subunit beta: pdhB (SAI7S6_1007780); dihydrolipoyl dehydrogenase: pdhD, SAI7S6_1011060; pyruvate dehydrogenase E2 component (dihydrolipoyllysine-residue acetyltransferase): pdhC (SAI7S6_1007790).
2-Oxoglutarate => Succinyl-CoA. 2-Oxoglutarate + CoA + NAD+ <=> Succinyl-CoA + CO2 + NADH + H+ (R08549, EC 1.2.1.105). Catalysed by 2-oxoglutarate dehydrogenase E1 component: odhA; dihydrolipoyl dehydrogenase: pdhD, SAI7S6_1011060; 2-oxoglutarate dehydrogenase E2 component (dihydrolipoamide succinyltransferase): odhB.
alpha-D-Glucose 6-phosphate <=> beta-D-Fructose 6-phosphate (R02740, EC 5.3.1.9). Catalysed by glucose-6-phosphate isomerase: pgi.
L-Serine => Ammonia + Pyruvate. L-Serine <=> Pyruvate + Ammonia (R00220, EC 4.3.1.17, 4.3.1.19). Catalysed by L-serine dehydratase: SAI7S6_1018850, SAI7S6_1018860; threonine dehydratase: tdcB (SAI7S6_1010400), ilvA (SAI7S6_1015160).
Ammonia => Carbamoyl phosphate. ATP + Ammonia + HCO3- <=> ADP + Carbamoyl phosphate + H2O (R00150, EC 2.7.2.2). Catalysed by carbamate kinase: SAI7S6_1008310, arcC2 (SAI7S6_1019690).
Formate => CO2. Formate + NAD+ <=> H+ + CO2 + NADH (R00519, EC 1.17.1.9). Catalysed by formate dehydrogenase: SAI7S6_1001270; formate dehydrogenase major subunit: fdhF (SAI7S6_1017040).
D-Gluconic acid => 6-Phospho-D-gluconate. ATP + D-Gluconic acid <=> ADP + 6-Phospho-D-gluconate (R01737, EC 2.7.1.12). Catalysed by gluconokinase: gntK (SAI7S6_1018630).

[Modules complete in this genome]
Cysteine biosynthesis, serine => cysteine (M00021)
Formaldehyde assimilation, ribulose monophosphate pathway (M00345)
Citrate cycle, first carbon oxidation, oxaloacetate => 2-oxoglutarate (M00010)
Citrate cycle, second carbon oxidation, 2-oxoglutarate => oxaloacetate (M00011)
Glycolysis, core module involving three-carbon compounds (M00002)
Pentose phosphate pathway (Pentose phosphate cycle) (M00004)
PRPP biosynthesis, ribose-5P => PRPP (M00005)
Pentose phosphate pathway, oxidative phase, glucose-6P => ribulose-5P (M00006)
Glycolysis (Embden-Meyerhof pathway), glucose => pyruvate (M00001)
Pentose phosphate pathway, non-oxidative phase, fructose-6P => ribose-5P (M00007)
Citrate cycle (TCA cycle, Krebs cycle) (M00009)
Glycine cleavage system (M00621)
Phosphate acetyltransferase-acetate kinase pathway, acetyl-CoA => acetate (M00579)
Pentose phosphate pathway, archaea, fructose-6P => ribose-5P (M00580)
Pyruvate oxidation, pyruvate => acetyl-CoA (M00307)
